Selenoamino acid metabolism in Bacillus cereus HD73
Subsystem of AGORA2 Bacillus cereus HD73, a genome-scale metabolic model of Bacillus cereus HD73, version 2.01. It holds 4 reactions and 18 genes.

1. Cystathionine Gamma-Lyase (HMR_7137), EC 4.4.1.1
   H2O + selenomethionine <-> 2-Oxobutanoate + Methaneselenol + Ammonium  (cytosol)
   Genes: 1053200.3.512.peg

2. Se-Adenosylselenohomocysteine Hydrolase (SEAHCYSHYD), EC 3.3.1.1
   H2O + Se-Adenosylselenohomocysteine -> Adenosine + Selenohomocysteine  (cytosol)
   Genes: WP_001007254.1 or WP_000844915.1 or WP_000798712.1 or WP_000816762.1 or WP_000806320.1 or IG1_RS03260 or WP_000184437.1 or IG1_RS19825 or IG1_RS11625 or IG1_RS28060 or WP_000709540.1 or IG1_RS19820

3. Selanocystathionine Beta-Synthase (SELCYSTS), EC 4.2.1.22
   Selenohomocysteine + L-serine -> H2O + Selenocystathionine  (cytosol)
   Genes: IG1_RS02680

4. selenocysteine synthase (SELCYSS), EC 2.9.1.1
   Selenophosphate + L-Seryl-tRNA(Sec) -> H+ + phosphate + L-Selenocysteinyl-tRNA(Sec)  (cytosol)
   Genes: IG1_RS06435 or WP_000976870.1 or IG1_RS25160 or WP_000975485.1